Becker2005 - Genome-scale metabolic network of Staphylococcus aureus (iSB619) (openCONTRABASS/CONTRABASS): Folate Metabolism
Organism: Staphylococcus aureus subsp. aureus N315
8 reactions and 6 genes.
The model file names no subsystems; reactions are grouped by the subsystem or pathway that their identifiers have in BiGG, VMH, KEGG or MetaCyc, so a group may be only a fragment of its pathway.

- 2-Amino-4-hydroxy-6-(erythro-1,2,3-trihydroxypropyl)dihydropteridine triphosphate + 3 H2O => Dihydroneopterin + 2 H+ + 3 Phosphate in the cytosol. alkaline phosphatase (Dihydroneopterin) (EC 3.1.3.1), encoded by SA2420.
- Dihydroneopterin => 6-hydroxymethyl dihydropterin + Glycolaldehyde in the cytosol. dihydroneopterin aldolase, encoded by SA0473.
- Glycolaldehyde + H2O + NAD+ => Glycolate + 2 H+ + NADH in the cytosol. Glycolaldehyde dehydrogenase (EC 1.2.1.21), encoded by SA2406.
- ATP + Formate + 5,6,7,8-Tetrahydrofolate <=> 10-Formyltetrahydrofolate + ADP + Phosphate in the cytosol. formate-tetrahydrofolate ligase, encoded by SA0915.
- H2O + 5,10-Methenyltetrahydrofolate <=> 10-Formyltetrahydrofolate + H+ in the cytosol. methenyltetrahydrofolate cyclohydrolase (EC 1.5.1.15, 3.5.4.9), encoded by SA1553.
- 5,10-Methylenetetrahydrofolate + NADP+ <=> 5,10-Methenyltetrahydrofolate + NADPH in the cytosol. methylenetetrahydrofolate dehydrogenase (NADP) (EC 1.5.1.5), encoded by SA0915.
- 2 H+ + 5,10-Methylenetetrahydrofolate + NADH => 5-Methyltetrahydrofolate + NAD+ in the cytosol. 5,10-methylenetetrahydrofolate reductase (NADH) (EC 1.5.1.20), no gene assigned.
- ATP + L-Glutamate + 5,6,7,8-Tetrahydrofolate <=> ADP + H+ + Phosphate + Tetrahydrofolyl-[Glu](2) in the cytosol. Tetrahydrofolate:L-glutamate gamma-ligase (ADP-forming) (EC 6.3.2.17), encoded by SA1487.